Valine, leucine and isoleucine biosynthesis in Staphylococcus epidermidis (strain ATCC 12228)
Subsystem of Path2Models BMID000000141692, a genome-scale metabolic model of Staphylococcus epidermidis (strain ATCC 12228). It holds 24 reactions and 21 genes.
The model assigns no subsystems; reactions are grouped by the KEGG pathway of their KEGG reaction, so a group may be only a fragment of its pathway. Arrows are two-way because the pipeline did not curate directions.

1. R03898, EC 4.2.1.35
   H2O + citraconate(2-) <=> D-erythro-3-methylmalate(2-)  (intracellular)
   Genes: SE1660 or SE1661
   KEGG R03898

2. (2R,3S)-3-methylmalate:NAD+ oxidoreductase, EC 1.1.1.85, 1.1.1.n5
   NADH(2-) + CO(2) + 2-oxobutanoate <=> D-erythro-3-methylmalate(2-) + NAD(+)  (intracellular)
   Genes: SE1659
   KEGG R00994

3. 3-Isopropylmalate:NAD+ oxidoreductase, EC 1.1.1.85
   H(+) + NADH(2-) + (2S)-2-isopropyl-3-oxosuccinate(2-) <=> NAD(+) + (2R,3S)-3-isopropylmalate(2-)  (intracellular)
   Genes: SE1659
   KEGG R04426

4. 3-Isopropylmalate hydro-lyase, EC 4.2.1.33
   (2R,3S)-3-isopropylmalate(2-) <=> 2-isopropylmaleate(2-) + H2O  (intracellular)
   Genes: SE1660 or SE1661 or MetaCyc_GCDG_1705_MONOMER
   KEGG R04001

5. 2-Isopropylmalate hydro-lyase, EC 4.2.1.33
   (2S)-2-isopropylmalate(2-) <=> 2-isopropylmaleate(2-) + H2O  (intracellular)
   Genes: SE1660 or SE1661 or MetaCyc_GCDG_1706_MONOMER or MetaCyc_GCDG_1705_MONOMER
   KEGG R03968

6. L-leucine:NAD+ oxidoreductase (deaminating), EC 1.4.1.9
   H(+) + NADH(2-) + NH4(+) + 4-methyl-2-oxopentanoate <=> L-leucine zwitterion + H2O + NAD(+)  (intracellular)
   Genes: SE0318
   KEGG R01088

7. L-Leucine:2-oxoglutarate aminotransferase, EC 2.6.1.42, 2.6.1.6, 2.6.1.67
   4-methyl-2-oxopentanoate + L-glutamate <=> L-leucine zwitterion + 2-oxoglutarate  (intracellular)
   Genes: SE0318 or MetaCyc_GCDG_320_MONOMER
   KEGG R01090

8. L-Valine:2-oxoglutarate aminotransferase, EC 2.6.1.42, 2.6.1.6
   3-methyl-2-oxobutanoate + L-glutamate <=> L-valine zwitterion + 2-oxoglutarate  (intracellular)
   Genes: SE0318 or MetaCyc_GCDG_320_MONOMER
   KEGG R01214

9. L-Isoleucine:2-oxoglutarate aminotransferase, EC 2.6.1.42, 2.6.1.67
   2-oxoglutarate + L-isoleucine zwitterion <=> (S)-3-methyl-2-oxovalerate + L-glutamate  (intracellular)
   Genes: SE0318 or MetaCyc_GCDG_320_MONOMER
   KEGG R02199

10. (R)-2,3-Dihydroxy-3-methylpentanoate hydro-lyase, EC 4.2.1.9
   H2O + (S)-3-methyl-2-oxovalerate <=> (2R,3R)-2,3-dihydroxy-3-methylpentanoate  (intracellular)
   Genes: SE1654 or MetaCyc_GCDG_1699_MONOMER
   KEGG R05070

11. (R)-2,3-Dihydroxy-3-methylpentanoate:NADP+ oxidoreductase (isomerizing), EC 1.1.1.86
   H(+) + (R)-3-hydroxy-3-methyl-2-oxopentanoate + NADPH <=> (2R,3R)-2,3-dihydroxy-3-methylpentanoate + NADP(+)  (intracellular)
   Genes: SE1657
   KEGG R05068

12. (R)-2,3-Dihydroxy-3-methylbutanoate:NADP+ oxidoreductase (isomerizing), EC 1.1.1.86
   H(+) + 3-hydroxy-3-methyl-2-oxobutanoate + NADPH <=> NADP(+) + 2,3-dihydroxy-3-methylbutanoate  (intracellular)
   Genes: SE1657
   KEGG R04440

13. 2,3-Dihydroxy-3-methylbutanoate hydro-lyase, EC 4.2.1.9
   2,3-dihydroxy-3-methylbutanoate <=> H2O + 3-methyl-2-oxobutanoate  (intracellular)
   Genes: SE1654 or MetaCyc_GCDG_1699_MONOMER
   KEGG R01209, R04441

14. acetyl-CoA:3-methyl-2-oxobutanoate C-acetyltransferase (thioester-hydrolysing, carboxymethyl-forming), EC 2.3.3.13, 4.1.3.12
   H2O + acetyl-CoA(4-) + 3-methyl-2-oxobutanoate <=> H(+) + CoA + (2S)-2-isopropylmalate(2-)  (intracellular)
   Genes: SE1658 or MetaCyc_GCDG_1703_MONOMER
   KEGG R01213

15. L-Valine:pyruvate aminotransferase, EC 2.6.1.66
   3-methyl-2-oxobutanoate + L-alanine zwitterion <=> L-valine zwitterion + pyruvate  (intracellular)
   Genes: SE0318
   KEGG R01215

16. pyruvate:2-oxobutanoate acetaldehydetransferase (decarboxylating), EC 2.2.1.6, 4.1.3.18
   H(+) + 2-oxobutanoate + pyruvate <=> (S)-2-hydroxy-2-ethyl-3-oxobutanoate + CO(2)  (intracellular)
   Genes: SE1655 or SE1656 or SE2144 or MetaCyc_GCDG_1700_MONOMER or MetaCyc_GCDG_1701_MONOMER or MetaCyc_GCDG_2203_MONOMER
   KEGG R08648

17. (S)-2-Aceto-2-hydroxybutanoate:NADP+ oxidoreductase (isomerizing), EC 1.1.1.86, 5.4.99.3
   (S)-2-hydroxy-2-ethyl-3-oxobutanoate <=> (R)-3-hydroxy-3-methyl-2-oxopentanoate  (intracellular)
   Genes: SE1657
   KEGG R05069

18. pyruvate:pyruvate acetaldehydetransferase (decarboxylating), EC 2.2.1.6, 4.1.3.18
   H(+) + 2 pyruvate <=> CO(2) + 2-acetyllactate  (intracellular)
   Genes: SE1655 or SE1656 or SE2144 or MetaCyc_GCDG_1700_MONOMER or MetaCyc_GCDG_1701_MONOMER or MetaCyc_GCDG_2203_MONOMER
   KEGG R00006, R00226

19. 2-Acetolactate methylmutase, EC 1.1.1.86, 5.4.99.3
   3-hydroxy-3-methyl-2-oxobutanoate <=> 2-acetyllactate  (intracellular)
   Genes: SE1657
   KEGG R03052, R05071

20. R01652, EC 1.1.1.85
   H(+) + (2S)-2-isopropyl-3-oxosuccinate(2-) <=> CO(2) + 4-methyl-2-oxopentanoate  (intracellular)
   Genes: SE1659
   KEGG R01652

21. L-Valine:NAD+ oxidoreductase(deaminating), EC 1.4.1.23, 1.4.1.9
   H(+) + NADH(2-) + NH4(+) + 3-methyl-2-oxobutanoate <=> L-valine zwitterion + H2O + NAD(+)  (intracellular)
   Genes: SE0318
   KEGG R01434

22. L-Isoleucine:NAD+ oxidoreductase(deaminating), EC 1.4.1.9
   H2O + L-isoleucine zwitterion + NAD(+) <=> H(+) + NADH(2-) + NH4(+) + (S)-3-methyl-2-oxovalerate  (intracellular)
   Genes: SE0318
   KEGG R02196

23. L-threonine ammonia-lyase (2-oxobutanoate-forming), EC 4.3.1.19
   NH4(+) + 2-oxobutanoate <=> L-threonine zwitterion  (intracellular)
   Genes: SE1662 or MetaCyc_GCDG_2139_MONOMER or MetaCyc_GCDG_1707_MONOMER
   KEGG R00996

24. (R)-2-Methylmalate hydro-lyase, EC 4.2.1.35
   H2O + citraconate(2-) <=> D-citramalate(2-)  (intracellular)
   Genes: SE1660 or SE1661
   KEGG R03896

Genes: SE1662, MetaCyc_GCDG_2139_MONOMER, MetaCyc_GCDG_1707_MONOMER, SE0318, MetaCyc_GCDG_320_MONOMER, SE1660, SE1661, SE1659, SE1657, MetaCyc_GCDG_1706_MONOMER, MetaCyc_GCDG_1705_MONOMER, SE1658, MetaCyc_GCDG_1703_MONOMER, SE1654, MetaCyc_GCDG_1699_MONOMER, SE1655, SE1656, SE2144, MetaCyc_GCDG_1700_MONOMER, MetaCyc_GCDG_1701_MONOMER, MetaCyc_GCDG_2203_MONOMER